D-Glutamine and D-glutamate metabolism in Blattabacterium sp. (Nauphoeta cinerea)
Subsystem of KBase model GCF_000471965.1, a genome-scale metabolic model of Blattabacterium sp. (Nauphoeta cinerea). It holds 3 reactions and 3 genes.
The model file names no subsystems; reactions are grouped by the subsystem or pathway that their identifiers have in BiGG, VMH, KEGG or MetaCyc, so a group may be only a fragment of its pathway.

1. UDP-N-acetylmuramate:L-alanine ligase (ADP-forming), EC 6.3.2.8
   ATP + L-Alanine + UDP-MurNAc → ADP + Phosphate + H+ + UDP-N-acetylmuramoyl-L-alanine  (cytosol)
   Genes: K645_RS01880

2. UDP-N-acetylmuramoyl-L-alanine:D-glutamate ligase(ADP-forming), EC 6.3.2.9
   ATP + D-Glutamate + UDP-N-acetylmuramoyl-L-alanine → ADP + Phosphate + H+ + UDP-N-acetylmuramoyl-L-alanyl-D-glutamate  (cytosol)
   Genes: K645_RS01895

3. glutamate racemase, EC 5.1.1.3
   L-Glutamate ⇌ D-Glutamate  (cytosol)
   Genes: K645_RS02005

Genes: K645_RS01880, K645_RS01895, K645_RS02005